Pathway: Metabolic pathways - Chitinibacter bivalviorum (part 6 of 7)
KEGG pathway chiz01100
Organism: Chitinibacter bivalviorum (Prokaryotes > Bacteria > Betaproteobacteria > Chitinibacter)
Derived from the reference map by orthology, which does not show that the pathway is active here.

Further reactions:
  2-Oxoglutarate <=> L-Glutamate. 2 L-Glutamate + NADP+ <=> L-Glutamine + 2-Oxoglutarate + NADPH + H+ (R00114, EC 1.4.1.13). Catalysed by glutamate synthase (NADPH) large chain: gltB; glutamate synthase (NADPH) small chain: HQ393_11115, HQ393_11135.
  L-Glutamate <=> (S)-1-Pyrroline-5-carboxylate. (S)-1-Pyrroline-5-carboxylate + NAD+ + 2 H2O <=> L-Glutamate + NADH + H+ (R00707, EC 1.2.1.88). Catalysed by RHH-type transcriptional regulator, proline utilization regulon repressor / proline dehydrogenase / delta 1-pyrroline-5-carboxylate dehydrogenase: putA.
  2-Oxoglutarate <=> L-Glutamate. L-Glutamate + NAD+ + H2O <=> 2-Oxoglutarate + Ammonia + NADH + H+ (R00243, EC 1.4.1.2). Catalysed by glutamate dehydrogenase: HQ393_05160.
  L-erythro-4-Hydroxyglutamate <=> L-1-Pyrroline-3-hydroxy-5-carboxylate. L-1-Pyrroline-3-hydroxy-5-carboxylate + NAD+ + 2 H2O <=> L-erythro-4-Hydroxyglutamate + NADH + H+ (R04444, EC 1.2.1.88). Catalysed by RHH-type transcriptional regulator, proline utilization regulon repressor / proline dehydrogenase / delta 1-pyrroline-5-carboxylate dehydrogenase: putA.
  L-erythro-4-Hydroxyglutamate <=> L-1-Pyrroline-3-hydroxy-5-carboxylate. L-1-Pyrroline-3-hydroxy-5-carboxylate + NADP+ + 2 H2O <=> L-erythro-4-Hydroxyglutamate + NADPH + H+ (R04445, EC 1.2.1.88). Catalysed by RHH-type transcriptional regulator, proline utilization regulon repressor / proline dehydrogenase / delta 1-pyrroline-5-carboxylate dehydrogenase: putA.
  L-erythro-4-Hydroxyglutamate <=> L-4-Hydroxyglutamate semialdehyde. L-erythro-4-Hydroxyglutamate + NADH + H+ <=> L-4-Hydroxyglutamate semialdehyde + NAD+ + H2O (R05051, EC 1.2.1.88). Catalysed by RHH-type transcriptional regulator, proline utilization regulon repressor / proline dehydrogenase / delta 1-pyrroline-5-carboxylate dehydrogenase: putA.
  (4R)-4-Hydroxy-2-oxoglutarate <=> L-erythro-4-Hydroxyglutamate. D-Aspartate + (4R)-4-Hydroxy-2-oxoglutarate <=> Oxaloacetate + L-erythro-4-Hydroxyglutamate (R05053, EC 2.6.1.21). Catalysed by D-alanine transaminase: HQ393_10140.
  L-Serine + Glyoxylate <=> Glycine + Hydroxypyruvate. L-Serine + Pyruvate <=> Hydroxypyruvate + L-Alanine (R00585, EC 2.6.1.51). Catalysed by alanine-glyoxylate transaminase / serine-glyoxylate transaminase / serine-pyruvate transaminase: HQ393_12395.
  Glycine <=> L-Threonine. L-Threonine <=> Glycine + Acetaldehyde (R00751, EC 4.1.2.48). Catalysed by threonine aldolase: ltaE (HQ393_05840).
  Acetate <=> Acetyl adenylate. ATP + Acetate <=> Diphosphate + Acetyl adenylate (R00316, EC 6.2.1.1). Catalysed by acetyl-CoA synthetase: acs.
  Acetyl adenylate <=> Acetyl-CoA. Acetyl adenylate + CoA <=> AMP + Acetyl-CoA (R00236, EC 6.2.1.1). Catalysed by acetyl-CoA synthetase: acs.
  Acetaldehyde <=> Phosphonoacetaldehyde. Phosphonoacetaldehyde + H2O <=> Acetaldehyde + Orthophosphate (R00747, EC 3.11.1.1). Catalysed by phosphonoacetaldehyde hydrolase: HQ393_00465.
  alpha-D-Ribose 1,2-cyclic phosphate 5-phosphate <=> D-Ribose 1,5-bisphosphate. alpha-D-Ribose 1,2-cyclic phosphate 5-phosphate + H2O <=> D-Ribose 1,5-bisphosphate (R10205, EC 3.1.4.55). Catalysed by phosphoribosyl 1,2-cyclic phosphate phosphodiesterase: HQ393_04030.
  Acetyl phosphate <=> Acetate. Acetyl phosphate + H2O <=> Acetate + Orthophosphate (R00317, EC 3.6.1.7). Catalysed by acylphosphatase: HQ393_05865.
  Pyruvate <=> Acetyl-CoA. Pyruvate + CoA + NAD+ <=> Acetyl-CoA + CO2 + NADH + H+ (R00209, EC 1.2.1.104). Catalysed by pyruvate dehydrogenase E1 component: aceE (HQ393_00320); dihydrolipoyl dehydrogenase: lpdA; pyruvate dehydrogenase E2 component (dihydrolipoyllysine-residue acetyltransferase): aceF (HQ393_00315).
  Pyruvate <=> Acetyl-CoA. Acetyl-CoA + Formate <=> CoA + Pyruvate (R00212, EC 2.3.1.54). Catalysed by formate C-acetyltransferase: pflB (HQ393_04395).
  Pyruvate <=> (R)-Lactate. (R)-Lactate + NAD+ <=> Pyruvate + NADH + H+ (R00704, EC 1.1.1.28). Catalysed by D-lactate dehydrogenase: HQ393_15855.
  Pyruvate <=> D-Alanine. D-Alanine + 2-Oxoglutarate <=> Pyruvate + D-Glutamate (R01148, EC 2.6.1.21). Catalysed by D-alanine transaminase: HQ393_10140.
  D-Alanine <=> D-Alanyl-D-alanine. ATP + 2 D-Alanine <=> ADP + Orthophosphate + D-Alanyl-D-alanine (R01150, EC 6.3.2.4). Catalysed by D-alanine-D-alanine ligase: HQ393_14975.
  Pyruvate <=> D-Alanine. D-Amino acid + Pyruvate <=> 2-Oxo acid + D-Alanine (R01344, EC 2.6.1.21). Catalysed by D-alanine transaminase: HQ393_10140.
  Pyruvate <=> Mercaptopyruvate. Mercaptopyruvate + Thioredoxin <=> Hydrogen sulfide + Pyruvate + Thioredoxin disulfide (R03105, EC 2.8.1.2). Catalysed by thiosulfate/3-mercaptopyruvate sulfurtransferase: HQ393_02545.
  L-Cysteine + [Enzyme]-cysteine <=> [Enzyme]-S-sulfanylcysteine. [Enzyme]-cysteine + L-Cysteine <=> [Enzyme]-S-sulfanylcysteine + L-Alanine (R07460, EC 2.8.1.7). Catalysed by cysteine desulfurase: HQ393_08635.
  Methylglyoxal <=> Hydroxyacetone. Methylglyoxal + NADPH + H+ <=> Hydroxyacetone + NADP+ (R02528, EC 1.1.1.-). Catalysed by NADP-dependent alcohol dehydrogenase: HQ393_01855, HQ393_14620.
  Phosphoenolpyruvate <=> Pyruvate. Nucleoside triphosphate + Pyruvate <=> NDP + Phosphoenolpyruvate (R02320, EC 2.7.1.40). Catalysed by pyruvate kinase: pyk.
  Oxaloacetate <=> L-Aspartate. L-Aspartate + H2O + Oxygen <=> Oxaloacetate + Ammonia + Hydrogen peroxide (R00357, EC 1.4.3.16). Catalysed by L-aspartate oxidase: nadB.
  Glyoxylate <=> Glycolate. Glycolate + NAD+ <=> Glyoxylate + NADH + H+ (R00717, EC 1.1.1.29). Catalysed by glycerate dehydrogenase: HQ393_03180.
  2-Oxoglutarate <=> Succinyl-CoA. 2-Oxoglutarate + CoA + NAD+ <=> Succinyl-CoA + CO2 + NADH + H+ (R08549, EC 1.2.1.105). Catalysed by 2-oxoglutarate dehydrogenase E1 component: HQ393_02995; dihydrolipoyl dehydrogenase: lpdA; 2-oxoglutarate dehydrogenase E2 component (dihydrolipoamide succinyltransferase): odhB.
  5'-Methylthioadenosine <=> 5'-S-Methyl-5'-thioinosine. 5'-Methylthioadenosine + H2O <=> 5'-S-Methyl-5'-thioinosine + Ammonia (R09660, EC 3.5.4.31). Catalysed by 5-methylthioadenosine/S-adenosylhomocysteine deaminase: HQ393_06820.
  D-Phenylalanine <=> Phenylpyruvate. D-Phenylalanine + H2O + Quinone <=> Phenylpyruvate + Ammonia + Hydroquinone (R01374, EC 1.4.5.1). Catalysed by D-amino-acid dehydrogenase: HQ393_03265, HQ393_11815.
  D-Phenylalanine <=> Phenylpyruvate. D-Phenylalanine + 2-Oxoglutarate <=> Phenylpyruvate + D-Glutamate (R01582, EC 2.6.1.21). Catalysed by D-alanine transaminase: HQ393_10140.
  Itaconate <=> Itaconyl-CoA. ATP + Itaconate + CoA <=> ADP + Orthophosphate + Itaconyl-CoA (R02404, EC 6.2.1.5). Catalysed by succinyl-CoA synthetase alpha subunit: sucD; succinyl-CoA synthetase beta subunit: sucC.
  D-Fructose 6-phosphate <=> D-Fructose 1,6-bisphosphate. Diphosphate + D-Fructose 6-phosphate <=> Orthophosphate + D-Fructose 1,6-bisphosphate (R00764, EC 2.7.1.90). Catalysed by ATP-dependent phosphofructokinase / diphosphate-dependent phosphofructokinase: HQ393_00810.
  GTP <=> Guanosine 3'-diphosphate 5'-triphosphate. ATP + GTP <=> AMP + Guanosine 3'-diphosphate 5'-triphosphate (R00429, EC 2.7.6.5). Catalysed by GTP pyrophosphokinase: HQ393_07305; GTP diphosphokinase / guanosine-3',5'-bis(diphosphate) 3'-diphosphatase: HQ393_00520.
  Guanosine 3'-diphosphate 5'-triphosphate <=> Guanosine 3',5'-bis(diphosphate). Guanosine 3'-diphosphate 5'-triphosphate + H2O <=> Guanosine 3',5'-bis(diphosphate) + Orthophosphate (R03409, EC 3.6.1.11, 3.6.1.40). Catalysed by exopolyphosphatase / guanosine-5'-triphosphate,3'-diphosphate pyrophosphatase: ppx (HQ393_11080).
  Guanosine 3',5'-bis(diphosphate) <=> GDP. Guanosine 3',5'-bis(diphosphate) + H2O <=> GDP + Diphosphate (R00336, EC 3.1.7.2). Catalysed by GTP diphosphokinase / guanosine-3',5'-bis(diphosphate) 3'-diphosphatase: HQ393_00520.
  GDP <=> GTP. GTP + Pyruvate <=> GDP + Phosphoenolpyruvate (R00430, EC 2.7.1.40). Catalysed by pyruvate kinase: pyk.
  GTP <=> 3',5'-Cyclic GMP. GTP <=> 3',5'-Cyclic GMP + Diphosphate (R00434, EC 4.6.1.1). Catalysed by adenylate cyclase: HQ393_04100.
  Guanine <=> GMP. GMP + Diphosphate <=> Guanine + 5-Phospho-alpha-D-ribose 1-diphosphate (R01229, EC 2.4.2.8). Catalysed by hypoxanthine phosphoribosyltransferase: HQ393_04740.
  Xanthine <=> Xanthosine 5'-phosphate. Xanthosine 5'-phosphate + Diphosphate <=> Xanthine + 5-Phospho-alpha-D-ribose 1-diphosphate (R02142, EC 2.4.2.8). Catalysed by hypoxanthine phosphoribosyltransferase: HQ393_04740.
  Xanthosine 5'-phosphate <=> Xanthosine. Xanthosine 5'-phosphate + H2O <=> Xanthosine + Orthophosphate (R02719, EC 3.1.3.5). Catalysed by 5'-nucleotidase: HQ393_03335; 5'/3'-nucleotidase: surE.
  Xanthosine <=> Xanthine. Xanthosine + Orthophosphate <=> Xanthine + alpha-D-Ribose 1-phosphate (R02297, EC 2.4.2.1). Catalysed by purine/pyrimidine-nucleoside phosphorylase: HQ393_07555.
  dGTP <=> dGMP. dGTP + H2O <=> dGMP + Diphosphate (R01855, EC 3.6.1.-). Catalysed by XTP/dITP diphosphohydrolase: rdgB (HQ393_05765).
  dGTP <=> Deoxyguanosine. dGTP + H2O <=> Deoxyguanosine + Triphosphate (R01856, EC 3.1.5.1). Catalysed by dGTPase: HQ393_11295, HQ393_15920.
  Deoxyguanosine <=> dGMP. dGMP + H2O <=> Deoxyguanosine + Orthophosphate (R01968, EC 3.1.3.5). Catalysed by 5'-nucleotidase: HQ393_03335; 5'/3'-nucleotidase: surE.
  GTP <=> dGTP. GTP + Formate <=> dGTP + CO2 + H2O (R11633, EC 1.1.98.6). Catalysed by ribonucleoside-triphosphate reductase (formate): nrdD (HQ393_16240).
  Dihydrofolate <=> Folate. Dihydrofolate + NAD+ <=> Folate + NADH + H+ (R02235, EC 1.5.1.3). Catalysed by dihydrofolate reductase: HQ393_03435.
  Folate <=> Tetrahydrofolate. Tetrahydrofolate + 2 NAD+ <=> Folate + 2 NADH + 2 H+ (R00937, EC 1.5.1.3). Catalysed by dihydrofolate reductase: HQ393_03435.
  Tetrahydrofolate <=> 10-Formyltetrahydrofolate. 10-Formyltetrahydrofolate + H2O <=> Formate + Tetrahydrofolate (R00944, EC 3.5.1.10). Catalysed by formyltetrahydrofolate deformylase: purU (HQ393_02655).
  Folinic acid <=> 5,10-Methenyltetrahydrofolate. ATP + Folinic acid + H+ <=> ADP + Orthophosphate + 5,10-Methenyltetrahydrofolate (R02301, EC 6.3.3.2). Catalysed by 5-formyltetrahydrofolate cyclo-ligase: HQ393_13695.
  Tetrahydrofolate <=> 10-Formyltetrahydrofolate. L-Methionyl-tRNA + 10-Formyltetrahydrofolate <=> Tetrahydrofolate + N-Formylmethionyl-tRNA (R03940, EC 2.1.2.9). Catalysed by methionyl-tRNA formyltransferase: HQ393_02940, HQ393_10285.
  Tetrahydrofolate <=> 5,10-Methenyltetrahydrofolate. 5'-Phosphoribosylglycinamide + 5,10-Methenyltetrahydrofolate + H2O <=> 5'-Phosphoribosyl-N-formylglycinamide + Tetrahydrofolate (R04326, EC 2.1.2.2). Catalysed by phosphoribosylglycinamide formyltransferase 1: HQ393_01500.
  Folate <=> Tetrahydrofolate. Tetrahydrofolate + 2 NADP+ <=> Folate + 2 NADPH + 2 H+ (R00940, EC 1.5.1.3). Catalysed by dihydrofolate reductase: HQ393_03435.
  Dihydrofolate <=> Folate. Dihydrofolate + NADP+ <=> Folate + NADPH + H+ (R02236, EC 1.5.1.3). Catalysed by dihydrofolate reductase: HQ393_03435.
  L-Methionine <=> Methanethiol. O-Acetyl-L-homoserine + Methanethiol <=> L-Methionine + Acetate (R00651, EC 2.5.1.49). Catalysed by O-acetylhomoserine (thiol)-lyase: HQ393_12765.
  Thiosulfate <=> Sulfite. Thiosulfate + Cyanide ion <=> Sulfite + Thiocyanate (R01931, EC 2.8.1.1). Catalysed by thiosulfate/3-mercaptopyruvate sulfurtransferase: HQ393_02545.
  P1,P4-Bis(5'-adenosyl)tetraphosphate <=> ADP. P1,P4-Bis(5'-adenosyl)tetraphosphate + H2O <=> 2 ADP (R00125, EC 3.6.1.41). Catalysed by bis(5'-nucleosyl)-tetraphosphatase (symmetrical): HQ393_10805.
  AMP <=> Adenosine. ATP + Adenosine <=> ADP + AMP (R00185, EC 2.7.1.20). Catalysed by adenosine kinase: HQ393_12755.
  Adenosine <=> Adenine. Adenosine + Orthophosphate <=> Adenine + alpha-D-Ribose 1-phosphate (R01561, EC 2.4.2.1). Catalysed by purine-nucleoside/S-methyl-5'-thioadenosine phosphorylase / adenosine deaminase: pgeF; purine/pyrimidine-nucleoside phosphorylase: HQ393_07555.
  AMP <=> Adenine. AMP + Diphosphate <=> Adenine + 5-Phospho-alpha-D-ribose 1-diphosphate (R00190, EC 2.4.2.7). Catalysed by adenine phosphoribosyltransferase: HQ393_04745.
  ATP <=> 3',5'-Cyclic AMP. ATP <=> 3',5'-Cyclic AMP + Diphosphate (R00089, EC 4.6.1.1). Catalysed by adenylate cyclase: HQ393_04100.
  dATP <=> dADP. dATP + Pyruvate <=> dADP + Phosphoenolpyruvate (R01138, EC 2.7.1.40). Catalysed by pyruvate kinase: pyk.
  dADP <=> dAMP. ATP + dAMP <=> ADP + dADP (R01547, EC 2.7.4.3). Catalysed by adenylate kinase: adk.
  dAMP <=> Deoxyadenosine. dAMP + H2O <=> Deoxyadenosine + Orthophosphate (R02088, EC 3.1.3.5). Catalysed by 5'-nucleotidase: HQ393_03335; 5'/3'-nucleotidase: surE.
  ATP <=> dATP. ATP + Formate <=> dATP + CO2 + H2O (R11634, EC 1.1.98.6). Catalysed by ribonucleoside-triphosphate reductase (formate): nrdD.
  Cob(I)yrinate a,c diamide <=> Adenosyl cobyrinate a,c diamide. Cob(I)yrinate a,c diamide + ATP <=> Adenosyl cobyrinate a,c diamide + Triphosphate (R05220, EC 2.5.1.17). Catalysed by cob(I)alamin adenosyltransferase: cobO.
  1-(5'-Phosphoribosyl)-5-amino-4-imidazolecarboxamide <=> 5-Amino-4-imidazolecarboxyamide. 1-(5'-Phosphoribosyl)-5-amino-4-imidazolecarboxamide + Diphosphate <=> 5-Amino-4-imidazolecarboxyamide + 5-Phospho-alpha-D-ribose 1-diphosphate (R04378, EC 2.4.2.7). Catalysed by adenine phosphoribosyltransferase: HQ393_04745.
  Hypoxanthine <=> Adenine. Adenine + H2O <=> Hypoxanthine + Ammonia (R01244, EC 3.5.4.2). Catalysed by adenine deaminase: HQ393_06785, add (HQ393_17340).
  IMP <=> Hypoxanthine. IMP + Diphosphate <=> Hypoxanthine + 5-Phospho-alpha-D-ribose 1-diphosphate (R01132, EC 2.4.2.8). Catalysed by hypoxanthine phosphoribosyltransferase: HQ393_04740.
  Dimethylallyl diphosphate <=> tRNA containing 6-isopentenyladenosine. Dimethylallyl diphosphate + tRNA adenine <=> Diphosphate + tRNA containing 6-isopentenyladenosine (R01122, EC 2.5.1.75). Catalysed by tRNA dimethylallyltransferase: miaA (HQ393_00825).
  3-Methyl-2-oxobutanoic acid <=> L-Valine. L-Valine + Pyruvate <=> 3-Methyl-2-oxobutanoic acid + L-Alanine (R01215, EC 2.6.1.66). Catalysed by alanine-synthesizing transaminase: HQ393_01290.
  2-Oxobutanoate <=> Propanoyl-CoA. 2-Oxobutanoate + CoA <=> Propanoyl-CoA + Formate (R06987, EC 2.3.1.54). Catalysed by formate C-acetyltransferase: pflB.
  D-Fructose <=> D-Fructose 6-phosphate. ATP + D-Fructose <=> ADP + D-Fructose 6-phosphate (R00760, EC 2.7.1.4). Catalysed by fructokinase: HQ393_16665.
  D-Fructose 1-phosphate <=> Glycerone phosphate. D-Fructose 1-phosphate <=> Glycerone phosphate + D-Glyceraldehyde (R02568, EC 4.1.2.13). Catalysed by fructose-bisphosphate aldolase, class II: HQ393_10535.
  D-Mannose <=> D-Mannose 6-phosphate. Protein N(pi)-phospho-L-histidine + D-Mannose <=> Protein histidine + D-Mannose 6-phosphate (R02630, EC 2.7.1.191). Catalysed by mannose PTS system EIIA component: HQ393_13195.
  beta-D-Glucose <=> beta-D-Glucose 6-phosphate. Polyphosphate + beta-D-Glucose <=> Polyphosphate + beta-D-Glucose 6-phosphate (R02187, EC 2.7.1.63). Catalysed by polyphosphate glucokinase: HQ393_14335.
  alpha-D-Glucose 6-phosphate <=> alpha-D-Glucose. Protein N(pi)-phospho-L-histidine + D-Glucose <=> Protein histidine + alpha-D-Glucose 6-phosphate (R02738, EC 2.7.1.199). Catalysed by sugar PTS system EIIA component: HQ393_04190; glucose PTS system EIICB or EIICBA component: ptsG (HQ393_13715).
  CTP <=> CMP. CTP + H2O <=> CMP + Diphosphate (R00515, EC 3.6.1.-). Catalysed by nucleoside triphosphate pyrophosphatase: maf (HQ393_13965).
  CMP <=> Cytidine. CMP + H2O <=> Cytidine + Orthophosphate (R00511, EC 3.1.3.5). Catalysed by 5'-nucleotidase: HQ393_03335; 5'/3'-nucleotidase: surE.
  Cytidine <=> Cytosine. Cytidine + Orthophosphate <=> Cytosine + alpha-D-Ribose 1-phosphate (R02296, EC 2.4.2.2). Catalysed by purine/pyrimidine-nucleoside phosphorylase: HQ393_07555.
  CDP <=> CMP. ATP + CMP <=> ADP + CDP (R00512, EC 2.7.4.25). Catalysed by CMP/dCMP kinase: HQ393_05225.
  dCTP <=> dUTP. dCTP + H2O <=> dUTP + Ammonia (R02325, EC 3.5.4.13). Catalysed by dCTP deaminase: HQ393_05445.
  dUDP <=> dUMP. ATP + dUMP <=> ADP + dUDP (R02098, EC 2.7.4.9). Catalysed by dTMP kinase: HQ393_04010.
  dUTP <=> UTP. UTP + Formate <=> dUTP + CO2 + H2O (R11635, EC 1.1.98.6). Catalysed by ribonucleoside-triphosphate reductase (formate): nrdD.
  CTP <=> dCTP. CTP + Formate <=> dCTP + CO2 + H2O (R11636, EC 1.1.98.6). Catalysed by ribonucleoside-triphosphate reductase (formate): nrdD.
  D-Lysine <=> 6-Amino-2-oxohexanoate. D-Lysine + 2-Oxo acid <=> 6-Amino-2-oxohexanoate + D-Amino acid (R02851, EC 2.6.1.21). Catalysed by D-alanine transaminase: HQ393_10140.
  L-Serine <=> Dehydroalanine. L-Serine <=> Dehydroalanine + H2O (R00590, EC 4.3.1.17). Catalysed by L-serine dehydratase: HQ393_12475.
  L-Serine <=> 5,10-Methylenetetrahydromethanopterin. L-Serine + 5,6,7,8-Tetrahydromethanopterin <=> 5,10-Methylenetetrahydromethanopterin + Glycine + H2O (R09099, EC 2.1.2.1). Catalysed by glycine hydroxymethyltransferase: HQ393_04730.
  Chitin <=> N-Acetyl-D-glucosamine. Chitin + H2O <=> N-Acetyl-D-glucosamine + Chitin (R01206, EC 3.2.1.14). Catalysed by chitinase: HQ393_00665, HQ393_00745, HQ393_00750, HQ393_01865, HQ393_07050, HQ393_07985, HQ393_08425, HQ393_09610, HQ393_10580, HQ393_15395, HQ393_15965, HQ393_15970, HQ393_16305, HQ393_16485.
  N-Acetyl-D-glucosamine <=> N-Acetyl-alpha-D-glucosamine 1-phosphate. N-Acetyl-D-glucosamine + ATP <=> N-Acetyl-alpha-D-glucosamine 1-phosphate + ADP (R08968, EC 2.7.1.162, 2.7.1.-). Catalysed by N-acetylmuramate 1-kinase: HQ393_10220.
  Chitin <=> Chitobiose. Chitin + H2O <=> Chitobiose + Chitin (R02334, EC 3.2.1.14). Catalysed by chitinase: HQ393_00665, HQ393_00745, HQ393_00750, HQ393_01865, HQ393_07050, HQ393_07985, HQ393_08425, HQ393_09610, HQ393_10580, HQ393_15395, HQ393_15965, HQ393_15970, HQ393_16305, HQ393_16485.
  Chitobiose <=> N-Acetyl-D-glucosamine. Chitobiose + H2O <=> 2 N-Acetyl-D-glucosamine (R00022, EC 3.2.1.52). Catalysed by beta-N-acetylhexosaminidase: nagZ (HQ393_09700); hexosaminidase: HQ393_00955.
  Uroporphyrinogen I <=> Coproporphyrinogen I. Uroporphyrinogen I <=> Coproporphyrinogen I + 4 CO2 (R04972, EC 4.1.1.37). Catalysed by uroporphyrinogen decarboxylase: HQ393_02910.
  Heme <=> Heme O. Heme + H2O + trans,trans-Farnesyl diphosphate <=> Heme O + Diphosphate (R07411, EC 2.5.1.141). Catalysed by heme o synthase: HQ393_14045.
  Heme O <=> Heme A. Heme O + H2O + 2 Acceptor <=> Heme A + 2 Reduced acceptor (R07412, EC 1.17.99.9). Catalysed by heme a synthase: HQ393_14040.
  Hydroxyproline <=> L-1-Pyrroline-3-hydroxy-5-carboxylate. Hydroxyproline + NAD+ <=> L-1-Pyrroline-3-hydroxy-5-carboxylate + NADH + H+ (R03291, EC 1.5.1.2). Catalysed by pyrroline-5-carboxylate reductase: HQ393_01105.
  Hydroxyproline <=> L-1-Pyrroline-3-hydroxy-5-carboxylate. Hydroxyproline + NADP+ <=> L-1-Pyrroline-3-hydroxy-5-carboxylate + NADPH + H+ (R03293, EC 1.5.1.2). Catalysed by pyrroline-5-carboxylate reductase: HQ393_01105.
  alpha-D-Ribose 1-phosphate <=> D-Ribose 5-phosphate (R01057, EC 5.4.2.2). Catalysed by phosphoglucomutase: HQ393_08600; phosphomannomutase / phosphoglucomutase: HQ393_13725.
  UMP <=> UTP. UTP + H2O <=> UMP + Diphosphate (R00662, EC 3.6.1.-). Catalysed by nucleoside triphosphate pyrophosphatase: maf; UTP pyrophosphatase: HQ393_01955.
  UMP <=> Uridine. UMP + H2O <=> Uridine + Orthophosphate (R00963, EC 3.1.3.5). Catalysed by 5'-nucleotidase: HQ393_03335; 5'/3'-nucleotidase: surE.
  UMP <=> Uracil. UMP + Diphosphate <=> Uracil + 5-Phospho-alpha-D-ribose 1-diphosphate (R00966, EC 2.4.2.9). Catalysed by uracil phosphoribosyltransferase: upp (HQ393_02885).
  Thiamin diphosphate <=> Thiamin monophosphate. Thiamin diphosphate + H2O <=> Thiamin monophosphate + Orthophosphate (R00615, EC 3.6.1.-). Catalysed by ribosome biogenesis GTPase / thiamine phosphate phosphatase: rsgA.
  Thiamin diphosphate <=> Thiamin triphosphate. Thiamin diphosphate + ADP <=> Thiamin triphosphate + AMP (R11319, EC 2.7.4.3). Catalysed by adenylate kinase: adk.
  1-Phosphatidyl-D-myo-inositol <=> Inositol 1-phosphate. 1-Phosphatidyl-D-myo-inositol + H2O <=> Inositol 1-phosphate + 1,2-Diacyl-sn-glycerol (R03332, EC 3.1.4.3). Catalysed by phospholipase C: HQ393_00500.
  Inositol 1-phosphate <=> myo-Inositol. Inositol 1-phosphate + H2O <=> myo-Inositol + Orthophosphate (R01185, EC 3.1.3.25). Catalysed by myo-inositol-1(or 4)-monophosphatase: HQ393_05420, HQ393_12290.
  Menaquinone <=> Menaquinol. Menaquinone + H+ + NADH <=> Menaquinol + NAD+ (R02964, EC 1.6.5.2). Catalysed by NAD(P)H dehydrogenase (quinone): wrbA (HQ393_16545).
  2-Polyprenyl-6-methoxyphenol <=> 2-Polyprenyl-6-methoxy-1,4-benzoquinone. 2-Polyprenyl-6-methoxyphenol + Oxygen <=> 2-Polyprenyl-6-methoxy-1,4-benzoquinone + H2O (R08773, EC 1.14.13.-). Catalysed by 2-octaprenyl-6-methoxyphenol hydroxylase: HQ393_04080.
  2-Polyprenyl-6-methoxy-1,4-benzoquinone <=> 2-Polyprenyl-3-methyl-6-methoxy-1,4-benzoquinone. 2-Polyprenyl-6-methoxy-1,4-benzoquinone + S-Adenosyl-L-methionine <=> 2-Polyprenyl-3-methyl-6-methoxy-1,4-benzoquinone + S-Adenosyl-L-homocysteine (R08774). Catalysed by demethylmenaquinone methyltransferase / 2-methoxy-6-polyprenyl-1,4-benzoquinol methylase: ubiE.
  2-Polyprenyl-3-methyl-6-methoxy-1,4-benzoquinone <=> 2-Polyprenyl-3-methyl-5-hydroxy-6-methoxy-1,4-benzoquinone. 2-Polyprenyl-3-methyl-6-methoxy-1,4-benzoquinone + Reduced acceptor + Oxygen <=> 2-Polyprenyl-3-methyl-5-hydroxy-6-methoxy-1,4-benzoquinone + Acceptor + H2O (R08775, EC 1.14.13.-). Catalysed by 3-demethoxyubiquinol 3-hydroxylase: coq7.
  Links Ubiquinol and Ubiquinone. 2 Ubiquinol + Oxygen + 4 H+ <=> 2 Ubiquinone + 2 H2O + 4 H+ (R11325, EC 7.1.1.7). Catalysed by cytochrome bd ubiquinol oxidase subunit I: HQ393_03755; cytochrome bd ubiquinol oxidase subunit II: HQ393_03750.
  meso-2,6-Diaminoheptanedioate <=> UDP-N-acetylmuramoyl-L-alanyl-gamma-D-glutamyl-meso-2,6-diaminopimelate. ATP + UDP-N-acetylmuramoyl-L-alanyl-D-glutamate + meso-2,6-Diaminoheptanedioate <=> ADP + Orthophosphate + UDP-N-acetylmuramoyl-L-alanyl-gamma-D-glutamyl-meso-2,6-diaminopimelate (R02788, EC 6.3.2.13). Catalysed by UDP-N-acetylmuramoyl-L-alanyl-D-glutamate--2,6-diaminopimelate ligase: HQ393_14940.
  UDP-N-acetylmuramoyl-L-alanyl-gamma-D-glutamyl-meso-2,6-diaminopimelate <=> UDP-N-acetylmuramoyl-L-alanyl-D-glutamyl-6-carboxy-L-lysyl-D-alanyl-D-alanine. ATP + UDP-N-acetylmuramoyl-L-alanyl-gamma-D-glutamyl-meso-2,6-diaminopimelate + D-Alanyl-D-alanine <=> ADP + Orthophosphate + UDP-N-acetylmuramoyl-L-alanyl-D-glutamyl-6-carboxy-L-lysyl-D-alanyl-D-alanine (R04617, EC 6.3.2.10). Catalysed by UDP-N-acetylmuramoyl-tripeptide--D-alanyl-D-alanine ligase: HQ393_14945.
  UDP-N-acetylmuramoyl-L-alanyl-D-glutamyl-6-carboxy-L-lysyl-D-alanyl-D-alanine <=> Undecaprenyl-diphospho-N-acetylmuramoyl-L-alanyl-D-glutamyl-meso-2,6-diaminopimeloyl-D-alanyl-D-alanine. UDP-N-acetylmuramoyl-L-alanyl-D-glutamyl-6-carboxy-L-lysyl-D-alanyl-D-alanine + di-trans,poly-cis-Undecaprenyl phosphate <=> UMP + Undecaprenyl-diphospho-N-acetylmuramoyl-L-alanyl-D-glutamyl-meso-2,6-diaminopimeloyl-D-alanyl-D-alanine (R05630, EC 2.7.8.13). Catalysed by phospho-N-acetylmuramoyl-pentapeptide-transferase: HQ393_14950.
  Undecaprenyl-diphospho-N-acetylmuramoyl-L-alanyl-D-glutamyl-meso-2,6-diaminopimeloyl-D-alanyl-D-alanine <=> Undecaprenyl-diphospho-N-acetylmuramoyl-(N-acetylglucosamine)-L-alanyl-D-glutamyl-meso-2,6-diaminopimeloyl-D-alanyl-D-alanine. Undecaprenyl-diphospho-N-acetylmuramoyl-L-alanyl-D-glutamyl-meso-2,6-diaminopimeloyl-D-alanyl-D-alanine + UDP-N-acetyl-alpha-D-glucosamine <=> Undecaprenyl-diphospho-N-acetylmuramoyl-(N-acetylglucosamine)-L-alanyl-D-glutamyl-meso-2,6-diaminopimeloyl-D-alanyl-D-alanine + UDP (R05032, EC 2.4.1.227). Catalysed by UDP-N-acetylglucosamine--N-acetylmuramyl-(pentapeptide) pyrophosphoryl-undecaprenol N-acetylglucosamine transferase: murG (HQ393_14965).
  Sucrose <=> D-Glucose + D-Fructose. Sucrose + H2O <=> D-Fructose + D-Glucose (R00801, EC 3.2.1.20). Catalysed by alpha-glucosidase: HQ393_08615.
  O-Succinyl-L-homoserine <=> L-Homocysteine. O-Succinyl-L-homoserine + Hydrogen sulfide <=> L-Homocysteine + Succinate (R01288, EC 2.5.1.-). Catalysed by O-succinylhomoserine sulfhydrylase: HQ393_05265.
  Nicotinate D-ribonucleotide <=> Deamino-NAD+. Deamino-NAD+ + H2O <=> AMP + Nicotinate D-ribonucleotide (R03004, EC 3.6.1.22). Catalysed by NAD+ diphosphatase: nudC (HQ393_14300).
  Nicotinate D-ribonucleotide <=> Nicotinate D-ribonucleoside. Nicotinate D-ribonucleotide + H2O <=> Nicotinate D-ribonucleoside + Orthophosphate (R03346, EC 3.1.3.5). Catalysed by 5'-nucleotidase: HQ393_03335; 5'/3'-nucleotidase: surE.
  NAD+ <=> NADP+. ATP + NAD+ <=> ADP + NADP+ (R00104, EC 2.7.1.23). Catalysed by NAD+ kinase: HQ393_06490.
  NAD+ <=> NADP+. NADPH + NAD+ + H+ <=> NADP+ + NADH + H+ (R13176, EC 7.1.1.1). Catalysed by proton-translocating NAD(P)+ transhydrogenase subunit alpha: HQ393_08435, HQ393_08440; proton-translocating NAD(P)+ transhydrogenase subunit beta: HQ393_08445.
  dGDP <=> dGTP. dGTP + Pyruvate <=> dGDP + Phosphoenolpyruvate (R01858, EC 2.7.1.40). Catalysed by pyruvate kinase: pyk.
  dGDP <=> dGMP. ATP + dGMP <=> ADP + dGDP (R02090, EC 2.7.4.8). Catalysed by guanylate kinase: gmk.
  dCDP <=> dCMP. ATP + dCMP <=> ADP + dCDP (R01665, EC 2.7.4.25). Catalysed by CMP/dCMP kinase: HQ393_05225.
  L-Alanine <=> D-Alanine (R00401, EC 5.1.1.1). Catalysed by alanine racemase: alr (HQ393_00035).
  Formate <=> CO2. Formate + Coenzyme F420 <=> CO2 + Reduced coenzyme F420 (R10797, EC 1.17.98.3). Catalysed by formate dehydrogenase (coenzyme F420) alpha subunit: HQ393_09255.
  D-Arginine <=> 5-Guanidino-2-oxopentanoate. D-Arginine + 2-Oxo acid <=> 5-Guanidino-2-oxopentanoate + D-Amino acid (R02924, EC 2.6.1.21). Catalysed by D-alanine transaminase: HQ393_10140.
  Indole <=> L-Tryptophan. L-Serine + Indole <=> L-Tryptophan + H2O (R00674, EC 4.2.1.20). Catalysed by tryptophan synthase alpha chain: HQ393_05295; tryptophan synthase beta chain: trpB.
  D-Gluconic acid <=> 6-Phospho-D-gluconate. ATP + D-Gluconic acid <=> ADP + 6-Phospho-D-gluconate (R01737, EC 2.7.1.12). Catalysed by gluconokinase: gntK (HQ393_05560).
  O-Phospho-L-serine <=> L-Cysteine. O-Phospho-L-serine + Hydrogen sulfide <=> L-Cysteine + Orthophosphate (R07274, EC 2.5.1.47). Catalysed by cysteine synthase: HQ393_00755, cysK.
  Thymine <=> Thymidine. Thymidine + Orthophosphate <=> Thymine + 2-Deoxy-D-ribose 1-phosphate (R01570, EC 2.4.2.2). Catalysed by purine/pyrimidine-nucleoside phosphorylase: HQ393_07555.
  dTTP <=> dTMP. dTTP + H2O <=> dTMP + Diphosphate (R11323, EC 3.6.1.-). Catalysed by nucleoside triphosphate pyrophosphatase: maf.
  Thymidine <=> dTMP. dTMP + H2O <=> Thymidine + Orthophosphate (R01569, EC 3.1.3.5). Catalysed by 5'-nucleotidase: HQ393_03335; 5'/3'-nucleotidase: surE.
  7,8-Diaminononanoate <=> 8-Amino-7-(carboxyamino)nonanoate. 7,8-Diaminononanoate + CO2 <=> 8-Amino-7-(carboxyamino)nonanoate (R12933, EC 6.3.3.3). Catalysed by dethiobiotin synthetase: bioD.
  3-Hydroxypimeloyl-CoA <=> 3-Oxopimeloyl-CoA. 3-Hydroxypimeloyl-CoA + NAD+ <=> 3-Oxopimeloyl-CoA + NADH + H+ (R05305, EC 1.1.1.35). Catalysed by 3-hydroxyacyl-CoA dehydrogenase: HQ393_06120.
  3-Oxopimeloyl-CoA <=> Glutaryl-CoA. 3-Oxopimeloyl-CoA + CoA <=> Glutaryl-CoA + Acetyl-CoA (R05586, EC 2.3.1.16). Catalysed by acetyl-CoA acyltransferase: HQ393_06115.
